pyrimidine deoxyribonucleosides degradation in an organism that the file does not name
Subsystem of halo_metacycmodel_50 (Halo-GEM), a genome-scale metabolic model of an organism that the file does not name. It holds 3 reactions and 2 genes.

1. 2'-deoxycytidine deaminase (CYTIDEAM-RXN), EC 3.5.4.5
   2'-deoxycytidine + H+ + H2O -> ammonium + 2'-deoxyuridine  (system)
   Genes: g2887

2. uracil phosphorylase;2'-deoxyuridine phosphorylase (URA-PHOSPH-RXN), EC 2.4.2.3, 2.4.2.2
   2'-deoxyuridine + phosphate <-> 2-deoxy-alpha-D-ribose 1-phosphate + uracil  (system)
   Genes: g2890

3. thymidine phosphorylase (THYM-PHOSPH-RXN), EC 2.4.2.2, 2.4.2.4
   phosphate + thymidine <-> 2-deoxy-alpha-D-ribose 1-phosphate + thymine  (system)
   Genes: g2890